One subsystem of The Consensus Genome-Scale Metabolic Model of Yeast (SysBioChalmers/overflow), a genome-scale metabolic model of Saccharomyces cerevisiae S288C: 14 reactions and 3 genes.

1. H+ transport, mitochondrion-mitochondrial membrane
   H+ [mitochondrion] -> H+ [mitochondrial membrane]
   MetaNetX MNXR100765

2. H+ transport, mitochondrion-mitochondrial membrane (reversible)
   H+ [mitochondrial membrane] -> H+ [mitochondrion]
   MetaNetX MNXR100765

3. CMP transport, mitochondrion-mitochondrial membrane
   0.270155 prot_P38127 [cytoplasm] + CMP [mitochondrion] -> CMP [mitochondrial membrane]
   Genes: RIM2 [YBR192W]
   MetaNetX MNXR96806

4. CMP transport, mitochondrion-mitochondrial membrane (reversible)
   0.270155 prot_P38127 [cytoplasm] + CMP [mitochondrial membrane] -> CMP [mitochondrion]
   Genes: RIM2 [YBR192W]
   MetaNetX MNXR96806

5. phosphate transport, mitochondrion-mitochondrial membrane
   0.846667 prot_P40035 [cytoplasm] + phosphate [mitochondrion] -> phosphate [mitochondrial membrane]
   Genes: PIC2 [YER053C]
   MetaNetX MNXR102871

6. phosphate transport, mitochondrion-mitochondrial membrane
   0.828586 prot_P23641 [cytoplasm] + phosphate [mitochondrion] -> phosphate [mitochondrial membrane]
   Genes: MIR1 [YJR077C]
   MetaNetX MNXR102871

7. phosphate transport, mitochondrion-mitochondrial membrane (reversible)
   0.846667 prot_P40035 [cytoplasm] + phosphate [mitochondrial membrane] -> phosphate [mitochondrion]
   Genes: PIC2 [YER053C]
   MetaNetX MNXR102871

8. phosphate transport, mitochondrion-mitochondrial membrane (reversible)
   0.828586 prot_P23641 [cytoplasm] + phosphate [mitochondrial membrane] -> phosphate [mitochondrion]
   Genes: MIR1 [YJR077C]
   MetaNetX MNXR102871

9. diphosphate transport, mitochondrion-mitochondrial membrane
   diphosphate [mitochondrion] -> diphosphate [mitochondrial membrane]
   MetaNetX MNXR103112

10. diphosphate transport, mitochondrion-mitochondrial membrane (reversible)
   diphosphate [mitochondrial membrane] -> diphosphate [mitochondrion]
   MetaNetX MNXR103112

11. glycerol 3-phosphate transport, mitochondrion-mitochondrial membrane
   glycerol 3-phosphate [mitochondrion] -> glycerol 3-phosphate [mitochondrial membrane]
   MetaNetX MNXR100308

12. glycerol 3-phosphate transport, mitochondrion-mitochondrial membrane (reversible)
   glycerol 3-phosphate [mitochondrial membrane] -> glycerol 3-phosphate [mitochondrion]
   MetaNetX MNXR100308

13. CTP transport, mitochondrion-mitochondrial membrane
   0.535109 prot_P38127 [cytoplasm] + CTP [mitochondrion] -> CTP [mitochondrial membrane]
   Genes: RIM2 [YBR192W]
   MetaNetX MNXR96946

14. CTP transport, mitochondrion-mitochondrial membrane (reversible)
   0.535109 prot_P38127 [cytoplasm] + CTP [mitochondrial membrane] -> CTP [mitochondrion]
   Genes: RIM2 [YBR192W]
   MetaNetX MNXR96946

Genes: RIM2, PIC2, MIR1

Subsystem: Transport [m, mm]